AGORA2 Parabacteroides distasonis CL09T03C24: Vitamin B2 metabolism
Organism: Parabacteroides distasonis CL09T03C24
14 reactions and 15 genes.
Reactions are grouped by the subsystem they have in other AGORA2 strains.

- D-ribulose 5-phosphate(2-) -> 3,4-dihydroxy-2-butanone 4-phosphate + Formate + H+ in the cytoplasm. 3,4-Dihydroxy-2-butanone-4-phosphate synthase (EC 4.1.99.12), encoded by 999417.3.3470_6.peg.
- 4-(1-D-Ribitylamino)-5-aminouracil + 3,4-dihydroxy-2-butanone 4-phosphate -> 6,7-Dimethyl-8-(1-D-ribityl)lumazine + 2 H2O + phosphate in the cytoplasm. riboflavin synthase (EC 2.5.1.9), encoded by 999417.3.2321_8.peg.
- 2 6,7-Dimethyl-8-(1-D-ribityl)lumazine -> 4-(1-D-Ribitylamino)-5-aminouracil + Riboflavin in the cytoplasm. riboflavin synthase (EC 2.5.1.9), encoded by 999417.3.2482_10.peg.
- ATP + Riboflavin -> ADP + FMN + H+ in the cytoplasm. Riboflavin Kinase (EC 2.7.1.26), encoded by 999417.3.984_17_19.peg.
- ATP + FMN + H+ -> FAD + Diphosphate in the cytoplasm. FMN Adenylyltransferase (EC 2.7.7.2), encoded by 999417.3.984_17_19.peg.
- FMN + H+ + NADH -> Reduced FMN + NAD+ in the cytoplasm. FMN reductase (EC 1.5.1.29), encoded by WP_005868328.1.
- 2,5-Diamino-6-(ribosylamino)-4-(3H)-pyrimidinone 5-phosphate + H2O + H+ -> 5-Amino-6-(5-phosphoribosylamino)uracil + Ammonium in the cytoplasm. diaminohydroxyphosphoribosylaminopryrimidine deaminase (25drapp) (EC 3.5.4.26), encoded by 999417.3.3765_2_5.peg.
- 5-Amino-6-(5-phosphoribosylamino)uracil + H+ + NADPH -> 5-Amino-6-(5-phosphoribitylamino)uracil + NADP+ in the cytoplasm. 5-amino-6-(5-phosphoribosylamino)uracil reductase (EC 1.1.1.193), encoded by 999417.3.3765_2_5.peg.
- 5-Amino-6-(5-phosphoribitylamino)uracil + H2O -> 4-(1-D-Ribitylamino)-5-aminouracil + phosphate in the cytoplasm. pyrimidine phosphatase (EC 3.1.3.-), no gene assigned.
- 4 Fe2+ + 4 H+ + O2 -> 4 Fe3+ + 2 H2O in the cytoplasm. Ferroxidase (EC 1.16.3.1), encoded by HMPREF1059_RS03330.
- GTP + 3 H2O -> 2,5-Diamino-6-hydroxy-4-(5-phosphoribosylamino)-pyrimidine + Formate + 2 H+ + Diphosphate in the cytoplasm. GTP cyclohydrolase II (EC 3.5.4.25), encoded by 999417.3.3470_6.peg.
- 2,5-Diamino-6-hydroxy-4-(5-phosphoribosylamino)-pyrimidine + H2O + H+ -> 5-Amino-6-(5-phosphoribosylamino)uracil + Ammonium in the cytoplasm. diaminohydroxyphosphoribosylaminopyrimidine deaminase (EC 3.5.4.26), encoded by (HMPREF1059_RS18370 and HMPREF1059_RS18370) or HMPREF1059_RS00660 or WP_034530497.1.
- ATP + GTP -> AMP + Guanosine 3-diphosphate 5-triphosphate + H+ in the cytoplasm. GTP diphosphokinase (EC 2.7.6.5), encoded by HMPREF1059_RS07355 or HMPREF1059_RS14285 or WP_005866889.1.
- H2O + NMN -> phosphate + N-Ribosylnicotinamide in the cytoplasm. 5-Nucleotidase (dTMP) (EC 3.1.3.35, 3.1.3.5, 3.1.3.89), encoded by HMPREF1059_RS09155 or HMPREF1059_RS19565.

Genes: 999417.3.3765_2_5.peg, 999417.3.3470_6.peg, HMPREF1059_RS18370, HMPREF1059_RS00660, WP_034530497.1, HMPREF1059_RS03330, 999417.3.984_17_19.peg, WP_005868328.1, HMPREF1059_RS07355, HMPREF1059_RS14285, WP_005866889.1, HMPREF1059_RS09155, HMPREF1059_RS19565, 999417.3.2321_8.peg, 999417.3.2482_10.peg